Oscillatoria-nigro-viridis (paromita98/RECONSTRUCTION-OF-GENOME-SCALE-METABOLIC-MODEL): poly(ribitol phosphate) wall teichoic acid biosynthesis I (B. subtilis)
Organism: an organism or community that the file does not name
4 reactions and 10 genes.

reaction | equation | compartment | EC | gene rule | PMID
rxn00062_c0: ATP phosphohydrolase (protein-secreting) | H2O + ATP → Phosphate + H+ + ADP | cytosol | 7.1.2.2, 3.6.3.14 | (NC_019729_1_1818653_1817271 and NC_019729_1_2133507_2134922) or NC_019729_1_2067097_2065625 or NC_019729_1_3530914_3530168 or NC_019729_1_3712547_3711777 or NC_019729_1_4109895_4111391 or NC_019729_1_4946256_4947989 or NC_019729_1_5231534_5232694 or NC_019729_1_5794789_5793719 | -
rxn00292_c0: UDP-N-acetyl-D-glucosamine 2-epimerase | H2O + UDP-N-acetylglucosamine → UDP + N-Acetyl-D-mannosamine | cytosol | 5.1.3.14 | NC_019729_1_2467256_2468347 | -
rxn00297_c0: UDP-N-acetyl-D-glucosamine 2-epimerase | UDP-N-acetylglucosamine ⇌ UDP-N-acetyl-D-mannosamine | cytosol | 5.1.3.14 | NC_019729_1_2467256_2468347 | -
rxn01953_c0: N-acetyl-D-mannosamine N-acetylmannosaminohydrolase | H2O + UDP-N-acetyl-D-mannosamine → UDP + N-Acetyl-D-mannosamine | cytosol | 5.1.3.14 | NC_019729_1_2467256_2468347 | -

Genes: NC_019729_1_1818653_1817271, NC_019729_1_2133507_2134922, NC_019729_1_2067097_2065625, NC_019729_1_3530914_3530168, NC_019729_1_3712547_3711777, NC_019729_1_4109895_4111391, NC_019729_1_4946256_4947989, NC_019729_1_5231534_5232694, NC_019729_1_5794789_5793719, NC_019729_1_2467256_2468347